Path2Models BMID000000140628: D-Arginine and D-ornithine metabolism
Organism: Burkholderia pseudomallei (strain 1106a)
3 reactions and 1 gene.
The model assigns no subsystems; reactions are grouped by the KEGG pathway of their KEGG reaction, so a group may be only a fragment of its pathway. Arrows are two-way because the pipeline did not curate directions.

1. D-Arginine:2-oxoglutarate aminotransferase (MNXR15203_i), EC 2.6.1.21
   D-argininium(1+) + a 2-oxocarboxylate <-> 5-guanidino-2-oxopentanoate + a D-amino acid  (intracellular)
   Genes: BURPS1106A_0459

2. D-Ornithine:2-oxoglutarate aminotransferase (MNXR15056_i), EC 2.6.1.21
   D-ornithinium(1+) + a 2-oxocarboxylate <-> 5-amino-2-oxopentanoic acid zwitterion + a D-amino acid  (intracellular)
   Genes: BURPS1106A_0459

3. D-Ornithine:oxygen oxidoreductase (deaminating) (MNXR1771_i), EC 1.4.3.3
   NH4(+) + 5-amino-2-oxopentanoic acid zwitterion + hydrogen peroxide <-> D-ornithinium(1+) + H2O + dioxygen  (intracellular)
   Genes: BURPS1106A_0459